Pathway: Biosynthesis of secondary metabolites - Microbacterium lemovicicum (part 2 of 2)
KEGG pathway mlv01110
Organism: Microbacterium lemovicicum (Prokaryotes > Bacteria > Actinomycetota > Microbacterium)
Derived from the reference map by orthology, which does not show that the pathway is active here.

## Further reactions
* Oxaloacetate <=> Phosphoenolpyruvate. GTP + Oxaloacetate <=> GDP + Phosphoenolpyruvate + CO2 (R00431, EC 4.1.1.32). Catalysed by phosphoenolpyruvate carboxykinase (GTP): pckG (CVS47_00677).
* Oxaloacetate <=> Phosphoenolpyruvate. ITP + Oxaloacetate <=> IDP + Phosphoenolpyruvate + CO2 (R00726, EC 4.1.1.32). Catalysed by phosphoenolpyruvate carboxykinase (GTP): pckG.
* Sinapyl alcohol <=> Syringyl lignin (R03919, EC 1.11.1.21). Catalysed by catalase-peroxidase: katG (CVS47_00775).
* L-Tyrosine <=> 3-(4-Hydroxyphenyl)pyruvate. L-Tyrosine + 2-Oxoglutarate <=> 3-(4-Hydroxyphenyl)pyruvate + L-Glutamate (R00734, EC 2.6.1.1, 2.6.1.9). Catalysed by aspartate aminotransferase: aspC_2, CVS47_02518; histidinol-phosphate aminotransferase: hisC, pat.
* Coniferyl alcohol <=> Guaiacyl lignin (R02596, EC 1.11.1.21). Catalysed by catalase-peroxidase: katG.
* 4-Coumaryl alcohol <=> p-Hydroxyphenyl lignin (R04007, EC 1.11.1.21). Catalysed by catalase-peroxidase: katG.
* Isopentenyl diphosphate + Geranyl diphosphate <=> 2-cis,6-trans-Farnesyl diphosphate. Geranyl diphosphate + Isopentenyl diphosphate <=> 2-cis,6-trans-Farnesyl diphosphate + Diphosphate (R08528, EC 2.5.1.68). Catalysed by short-chain Z-isoprenyl diphosphate synthase: CVS47_01943.
* Dimethylallyl diphosphate <=> tRNA containing 6-isopentenyladenosine. Dimethylallyl diphosphate + tRNA adenine <=> Diphosphate + tRNA containing 6-isopentenyladenosine (R01122, EC 2.5.1.75). Catalysed by tRNA dimethylallyltransferase: miaA (CVS47_01073).
* Dimethylallyl diphosphate <=> 1-Hydroxy-2-methyl-2-butenyl 4-diphosphate. Dimethylallyl diphosphate + 2 Oxidized ferredoxin + H2O <=> 1-Hydroxy-2-methyl-2-butenyl 4-diphosphate + 2 Reduced ferredoxin + 2 H+ (R08210, EC 1.17.7.4). Catalysed by 4-hydroxy-3-methylbut-2-en-1-yl diphosphate reductase: ispH1.
* Menaquinone <=> Menaquinol. Menaquinone + H+ + NADH <=> Menaquinol + NAD+ (R02964, EC 1.6.5.2). Catalysed by NAD(P)H dehydrogenase (quinone): qorB_1 (CVS47_02749), qorB_2 (CVS47_02923).
* Phylloquinol <=> Phylloquinone. Phylloquinone + NADH + H+ <=> Phylloquinol + NAD+ (R03816, EC 1.6.5.2). Catalysed by NAD(P)H dehydrogenase (quinone): qorB_1, qorB_2.
* L-Valine <=> 3-Methyl-2-oxobutanoic acid. L-Valine + Pyruvate <=> 3-Methyl-2-oxobutanoic acid + L-Alanine (R01215, EC 2.6.1.66). Catalysed by alanine-synthesizing transaminase: aspC_1 (CVS47_00791).
* L-Valine <=> 3-Methyl-2-oxobutanoic acid. L-Valine + H2O + NAD+ <=> 3-Methyl-2-oxobutanoic acid + Ammonia + NADH + H+ (R01434, EC 1.4.1.9). Catalysed by leucine dehydrogenase: ldh (CVS47_02067).
* L-Isoleucine <=> (S)-3-Methyl-2-oxopentanoic acid. L-Isoleucine + NAD+ + H2O <=> (S)-3-Methyl-2-oxopentanoic acid + Ammonia + NADH + H+ (R02196, EC 1.4.1.9). Catalysed by leucine dehydrogenase: ldh.
* 2-Oxoglutarate <=> Succinyl-CoA. 2-Oxoglutarate + CoA + NAD+ <=> Succinyl-CoA + CO2 + NADH + H+ (R08549, EC 1.2.1.105). Catalysed by dihydrolipoyl dehydrogenase: lpdC, pdhD_2, pdhD_3; multifunctional 2-oxoglutarate metabolism enzyme: kgd (CVS47_00809).
* L-Glutamate <=> 2-Oxoglutarate. 2 L-Glutamate + NADP+ <=> L-Glutamine + 2-Oxoglutarate + NADPH + H+ (R00114, EC 1.4.1.13). Catalysed by glutamate synthase (NADPH) large chain: gltB (CVS47_01344); glutamate synthase (NADPH) small chain: gltD (CVS47_01343).
* L-Glutamate <=> L-Glutamyl 5-phosphate. ATP + L-Glutamate <=> ADP + L-Glutamyl 5-phosphate (R00239, EC 2.7.2.11). Catalysed by glutamate 5-kinase: proB (CVS47_01550).
* L-Glutamate <=> N-Acetyl-L-glutamate. Acetyl-CoA + L-Glutamate <=> CoA + N-Acetyl-L-glutamate (R00259, EC 2.3.1.1). Catalysed by amino-acid N-acetyltransferase: argA (CVS47_00246); glutamate N-acetyltransferase / amino-acid N-acetyltransferase: argJ (CVS47_01099).
* N-Acetyl-L-glutamate <=> N-Acetyl-L-glutamate 5-phosphate. ATP + N-Acetyl-L-glutamate <=> ADP + N-Acetyl-L-glutamate 5-phosphate (R02649, EC 2.7.2.8). Catalysed by acetylglutamate kinase: argB (CVS47_01100).
* Uroporphyrinogen I <=> Coproporphyrinogen I. Uroporphyrinogen I <=> Coproporphyrinogen I + 4 CO2 (R04972, EC 4.1.1.37). Catalysed by uroporphyrinogen decarboxylase: hemE.
* Coproporphyrinogen III <=> Coproporphyrin III. Coproporphyrinogen III + 3 Oxygen <=> Coproporphyrin III + 3 Hydrogen peroxide (R04178, EC 1.3.3.15). Catalysed by protoporphyrinogen/coproporphyrinogen III oxidase: hemY.
* Heme <=> Heme O. Heme + H2O + trans,trans-Farnesyl diphosphate <=> Heme O + Diphosphate (R07411, EC 2.5.1.141). Catalysed by heme o synthase: ctaB (CVS47_01239).
* Heme O <=> Heme A. Heme O + H2O + 2 Acceptor <=> Heme A + 2 Reduced acceptor (R07412, EC 1.17.99.9). Catalysed by heme a synthase: ctaA (CVS47_01241).
* Heme <=> Biliverdin. Heme + 6 Reduced ferredoxin + 3 Oxygen + 6 H+ <=> Biliverdin + Fe2+ + CO + 6 Oxidized ferredoxin + 3 H2O (R11579, EC 1.14.15.20). Catalysed by heme oxygenase (biliverdin-producing, ferredoxin): pbsA1 (CVS47_03229).
* 3-Phospho-D-glycerate <=> 3-Phospho-D-glyceroyl phosphate. ATP + 3-Phospho-D-glycerate <=> ADP + 3-Phospho-D-glyceroyl phosphate (R01512, EC 2.7.2.3). Catalysed by phosphoglycerate kinase: pgk (CVS47_01229).
* 3-Phospho-D-glycerate <=> 3-Phosphonooxypyruvate. 3-Phospho-D-glycerate + NAD+ <=> 3-Phosphonooxypyruvate + NADH + H+ (R01513, EC 1.1.1.95). Catalysed by D-3-phosphoglycerate dehydrogenase / 2-oxoglutarate reductase: serA (CVS47_01717), hprA (CVS47_03275).
* L-Serine <=> Pyruvate. L-Serine <=> Pyruvate + Ammonia (R00220, EC 4.3.1.17, 4.3.1.19). Catalysed by L-serine dehydratase: sdaA (CVS47_02687); threonine dehydratase: tdcB (CVS47_01948).
* L-Serine <=> O-Phospho-L-serine. O-Phospho-L-serine + H2O <=> L-Serine + Orthophosphate (R00582, EC 3.1.3.3). Catalysed by phosphoserine phosphatase: serB (CVS47_01261).
* O-Phospho-L-serine <=> 3-Phosphonooxypyruvate. O-Phospho-L-serine + 2-Oxoglutarate <=> 3-Phosphonooxypyruvate + L-Glutamate (R04173, EC 2.6.1.52). Catalysed by phosphoserine aminotransferase: serC (CVS47_02211).
* L-Serine <=> L-Cysteine. L-Serine + Hydrogen sulfide <=> L-Cysteine + H2O (R00891, EC 4.2.1.22). Catalysed by cystathionine beta-synthase: cbs (CVS47_02739).
* L-Serine <=> L-Cystathionine. L-Serine + L-Homocysteine <=> L-Cystathionine + H2O (R01290, EC 4.2.1.22). Catalysed by cystathionine beta-synthase: cbs.
* L-Cystathionine <=> L-Homocysteine. L-Cystathionine + H2O <=> L-Homocysteine + Ammonia + Pyruvate (R01286, EC 4.4.1.13). Catalysed by cysteine-S-conjugate beta-lyase: metC_1 (CVS47_00381), CVS47_01247, metC_2 (CVS47_03264).
* 2-(2'-Methylthio)ethylmalic acid <=> 3-(2'-Methylthio)ethylmalic acid (R08620, EC 4.2.1.170). Catalysed by 3-isopropylmalate/(R)-2-methylmalate dehydratase large subunit: leuC.
* 2-Oxo-5-methylthiopentanoic acid <=> Homomethionine. 2-Oxo-5-methylthiopentanoic acid + L-Amino acid <=> Homomethionine + 2-Oxo acid (R08622, EC 2.6.1.-). Catalysed by branched-chain amino acid aminotransferase: ilvE.
* L-Homocysteine <=> L-Methionine. 5-Methyltetrahydropteroyltri-L-glutamate + L-Homocysteine <=> Tetrahydropteroyltri-L-glutamate + L-Methionine (R04405, EC 2.1.1.14). Catalysed by 5-methyltetrahydropteroyltriglutamate--homocysteine methyltransferase: xecA1 (CVS47_02554).
* L-Homocysteine <=> L-Methionine. S-Methyl-L-methionine + L-Homocysteine <=> 2 L-Methionine (R11063, EC 2.1.1.10). Catalysed by homocysteine S-methyltransferase: mmuM (CVS47_03037).
* D-Glycerate <=> 2-Phospho-D-glycerate. D-Glycerate + ATP <=> 2-Phospho-D-glycerate + ADP (R08572, EC 2.7.1.165). Catalysed by glycerate 2-kinase: garK (CVS47_02859).
* 2-Phospho-D-glycerate <=> Phosphoenolpyruvate. 2-Phospho-D-glycerate <=> Phosphoenolpyruvate + H2O (R00658, EC 4.2.1.11). Catalysed by enolase 1/2/3: eno (CVS47_01961).
* 2-Phospho-D-glycerate <=> 3-Phospho-D-glycerate (R01518, EC 5.4.2.11). Catalysed by 2,3-bisphosphoglycerate-dependent phosphoglycerate mutase: gpmA_4 (CVS47_02246); 2,3-bisphosphoglycerate-dependent phosphoglycerate mutase: gpmA_1 (CVS47_01284), gpmA_2 (CVS47_01902).
* Ammonia <=> L-Glutamine. L-Glutamine + H2O <=> L-Glutamate + Ammonia (R00256, EC 3.5.1.2, 6.3.5.5). Catalysed by carbamoyl-phosphate synthase large subunit: carB; carbamoyl-phosphate synthase small subunit: carA; phosphoribosylformylglycinamidine synthase subunit PurQ / glutaminase: purQ (CVS47_00108).
* L-Proline <=> (S)-1-Pyrroline-5-carboxylate. L-Proline + NAD+ <=> (S)-1-Pyrroline-5-carboxylate + NADH + H+ (R01248, EC 1.5.1.2). Catalysed by pyrroline-5-carboxylate reductase: proC_2 (CVS47_02622).
* L-Proline <=> (S)-1-Pyrroline-5-carboxylate. L-Proline + NADP+ <=> (S)-1-Pyrroline-5-carboxylate + NADPH + H+ (R01251, EC 1.5.1.2). Catalysed by pyrroline-5-carboxylate reductase: proC_2.
* L-Proline <=> (S)-1-Pyrroline-5-carboxylate. L-Proline + Quinone <=> (S)-1-Pyrroline-5-carboxylate + Hydroquinone (R01253, EC 1.5.5.2). Catalysed by RHH-type transcriptional regulator, proline utilization regulon repressor / proline dehydrogenase / delta 1-pyrroline-5-carboxylate dehydrogenase: rocA (CVS47_02995).
* ATP + Glycerol <=> ADP + sn-Glycerol 3-phosphate (R00847, EC 2.7.1.30). Catalysed by glycerol kinase: glpK (CVS47_00958).
* Links sn-Glycerol 3-phosphate and Glycerol. sn-Glycerol 3-phosphate + H2O <=> Glycerol + Orthophosphate (R00841, EC 3.1.3.21). Catalysed by glycerol-1-phosphatase: CVS47_01115.
* Links D-Glyceraldehyde and D-Glycerate. D-Glyceraldehyde + NAD+ + H2O <=> D-Glycerate + NADH + H+ (R01752, EC 1.2.1.3). Catalysed by aldehyde dehydrogenase (NAD+): aldA.
* Phosphatidate <=> CDP-diacylglycerol. CTP + Phosphatidate <=> Diphosphate + CDP-diacylglycerol (R01799, EC 2.7.7.41). Catalysed by phosphatidate cytidylyltransferase: cdsA (CVS47_01631).
* Phosphatidate <=> 1-Acyl-sn-glycerol 3-phosphate. Phosphatidate + CoA <=> 1-Acyl-sn-glycerol 3-phosphate + Acyl-CoA (R02241, EC 2.3.1.51). Catalysed by 1-acyl-sn-glycerol-3-phosphate acyltransferase: aas (CVS47_00965), plsC_1 (CVS47_01157).
* 1,2-Diacyl-sn-glycerol <=> Phosphatidate. ATP + 1,2-Diacyl-sn-glycerol <=> ADP + Phosphatidate (R02240, EC 2.7.1.107). Catalysed by diacylglycerol kinase (ATP): dagK_1 (CVS47_00807), dagK_2 (CVS47_01920).
* ADP <=> ATP. ATP + NDP <=> ADP + Nucleoside triphosphate (R00331, EC 2.7.4.6). Catalysed by nucleoside-diphosphate kinase: ndkA (CVS47_01557).
* L-Ornithine <=> L-Glutamate 5-semialdehyde. L-Ornithine + 2-Oxoglutarate <=> L-Glutamate 5-semialdehyde + L-Glutamate (R00667, EC 2.6.1.13). Catalysed by ornithine--oxo-acid transaminase: rocD (CVS47_02992).
* L-Glutamate 5-semialdehyde <=> L-Glutamyl 5-phosphate. L-Glutamate 5-semialdehyde + Orthophosphate + NADP+ <=> L-Glutamyl 5-phosphate + NADPH + H+ (R03313, EC 1.2.1.41). Catalysed by glutamate-5-semialdehyde dehydrogenase: proA (CVS47_01549).
* N-Acetyl-L-glutamate 5-semialdehyde <=> N-Acetyl-L-glutamate 5-phosphate. N-Acetyl-L-glutamate 5-semialdehyde + Orthophosphate + NADP+ <=> N-Acetyl-L-glutamate 5-phosphate + NADPH + H+ (R03443, EC 1.2.1.38). Catalysed by N-acetyl-gamma-glutamyl-phosphate reductase: argC (CVS47_01098).
* sn-Glycerol 3-phosphate <=> Glycerone phosphate. sn-Glycerol 3-phosphate + NAD+ <=> Glycerone phosphate + NADH + H+ (R00842, EC 1.1.1.94). Catalysed by glycerol-3-phosphate dehydrogenase (NAD(P)+): gpsA (CVS47_01677).
* sn-Glycerol 3-phosphate <=> Glycerone phosphate. sn-Glycerol 3-phosphate + NADP+ <=> Glycerone phosphate + NADPH + H+ (R00844, EC 1.1.1.94). Catalysed by glycerol-3-phosphate dehydrogenase (NAD(P)+): gpsA.
* sn-Glycerol 3-phosphate <=> Glycerone phosphate. sn-Glycerol 3-phosphate + FAD <=> Glycerone phosphate + FADH2 (R00848, EC 1.1.5.3). Catalysed by glycerol-3-phosphate dehydrogenase: glpD (CVS47_00960).
* D-Ribulose 5-phosphate <=> D-Xylulose 5-phosphate (R01529, EC 5.1.3.1). Catalysed by ribulose-phosphate 3-epimerase: rpe (CVS47_01355).
* 2-Polyprenyl-6-methoxy-1,4-benzoquinone <=> 2-Polyprenyl-3-methyl-6-methoxy-1,4-benzoquinone. 2-Polyprenyl-6-methoxy-1,4-benzoquinone + S-Adenosyl-L-methionine <=> 2-Polyprenyl-3-methyl-6-methoxy-1,4-benzoquinone + S-Adenosyl-L-homocysteine (R08774). Catalysed by demethylmenaquinone methyltransferase / 2-methoxy-6-polyprenyl-1,4-benzoquinol methylase: menG.
* D-Fructose 6-phosphate <=> D-Fructose 1,6-bisphosphate. ATP + D-Fructose 6-phosphate <=> ADP + D-Fructose 1,6-bisphosphate (R00756, EC 2.7.1.11). Catalysed by ATP-dependent phosphofructokinase / diphosphate-dependent phosphofructokinase: pfp (CVS47_01005).
* D-Fructose 1,6-bisphosphate <=> Glycerone phosphate + D-Glyceraldehyde 3-phosphate (R01068, EC 4.1.2.13). Catalysed by fructose-bisphosphate aldolase, class II: fba (CVS47_01930), fbaA (CVS47_02960).
* D-Glyceraldehyde 3-phosphate <=> Glycerone phosphate (R01015, EC 5.3.1.1). Catalysed by triosephosphate isomerase (TIM): tpiA_1 (CVS47_01230), tpiA_2 (CVS47_02891).
* D-Glyceraldehyde 3-phosphate <=> 3-Phospho-D-glyceroyl phosphate. D-Glyceraldehyde 3-phosphate + Orthophosphate + NAD+ <=> 3-Phospho-D-glyceroyl phosphate + NADH + H+ (R01061, EC 1.2.1.12). Catalysed by glyceraldehyde 3-phosphate dehydrogenase (phosphorylating): gap2 (CVS47_01228).
* D-Glyceraldehyde 3-phosphate + D-Fructose 6-phosphate <=> D-Erythrose 4-phosphate + D-Xylulose 5-phosphate. D-Fructose 6-phosphate + D-Glyceraldehyde 3-phosphate <=> D-Erythrose 4-phosphate + D-Xylulose 5-phosphate (R01067, EC 2.2.1.1). Catalysed by transketolase: tkt_1 (CVS47_01238), tktB (CVS47_02819), dxs_2 (CVS47_02820), dxs_3 (CVS47_03136), tkt_2 (CVS47_03137).
* D-Glyceraldehyde 3-phosphate + Sedoheptulose 7-phosphate <=> D-Xylulose 5-phosphate + D-Ribose 5-phosphate. Sedoheptulose 7-phosphate + D-Glyceraldehyde 3-phosphate <=> D-Ribose 5-phosphate + D-Xylulose 5-phosphate (R01641, EC 2.2.1.1). Catalysed by transketolase: tkt_1, tktB, dxs_2, dxs_3, tkt_2.
* D-Ribose 5-phosphate <=> 5-Phospho-alpha-D-ribose 1-diphosphate. ATP + D-Ribose 5-phosphate <=> AMP + 5-Phospho-alpha-D-ribose 1-diphosphate (R01049, EC 2.7.6.1). Catalysed by ribose-phosphate pyrophosphokinase: prs (CVS47_01982).
* D-Ribose 5-phosphate <=> D-Ribulose 5-phosphate (R01056, EC 5.3.1.6). Catalysed by ribose 5-phosphate isomerase B: rpiB (CVS47_01584), derI1_1 (CVS47_02770), derI1_2 (CVS47_02890).
* D-Glyceraldehyde 3-phosphate + Sedoheptulose 7-phosphate <=> D-Erythrose 4-phosphate + D-Fructose 6-phosphate. Sedoheptulose 7-phosphate + D-Glyceraldehyde 3-phosphate <=> D-Erythrose 4-phosphate + D-Fructose 6-phosphate (R08575, EC 2.2.1.2). Catalysed by transaldolase: tal (CVS47_01237).
* D-Fructose 6-phosphate <=> D-Fructose 1,6-bisphosphate. D-Fructose 1,6-bisphosphate + H2O <=> D-Fructose 6-phosphate + Orthophosphate (R00762, EC 3.1.3.11). Catalysed by fructose-1,6-bisphosphatase II: glpX (CVS47_01929).
* D-Fructose 6-phosphate <=> D-Fructose 1,6-bisphosphate. Diphosphate + D-Fructose 6-phosphate <=> Orthophosphate + D-Fructose 1,6-bisphosphate (R00764, EC 2.7.1.90). Catalysed by ATP-dependent phosphofructokinase / diphosphate-dependent phosphofructokinase: pfp.
* 2-Oxoadipate <=> Glutaryl-CoA. 2-Oxoadipate + CoA + NAD+ <=> Glutaryl-CoA + CO2 + NADH + H+ (R01933, EC 1.2.1.-). Catalysed by dihydrolipoyl dehydrogenase: lpdC, pdhD_2, pdhD_3.
* Glutaryl-CoA <=> Crotonoyl-CoA. Glutaryl-CoA + Electron-transferring flavoprotein <=> Crotonoyl-CoA + Reduced electron-transferring flavoprotein + CO2 (R02488, EC 1.3.8.6). Catalysed by glutaryl-CoA dehydrogenase: CVS47_00615, mmgC_3 (CVS47_02990).
* Deacetylcephalosporin C <=> Cephalosporin C. Cephalosporin C + H2O <=> Deacetylcephalosporin C + Acetate (R03062, EC 3.1.1.41). Catalysed by cephalosporin-C deacetylase: axeA (CVS47_02091).
* Indole <=> L-Tryptophan. L-Serine + Indole <=> L-Tryptophan + H2O (R00674, EC 4.2.1.20). Catalysed by tryptophan synthase alpha chain: trpA; tryptophan synthase beta chain: trpB.
* L-Arginine <=> Urea + L-Ornithine. L-Arginine + H2O <=> L-Ornithine + Urea (R00551, EC 3.5.3.1). Catalysed by arginase: arg (CVS47_00851).
* Agmatine <=> N-Carbamoylputrescine. Agmatine + H2O <=> N-Carbamoylputrescine + Ammonia (R01416, EC 3.5.3.12). Catalysed by agmatine deiminase: aguA (CVS47_02796).
* Propanoyl-CoA <=> (S)-Methylmalonyl-CoA. ATP + Propanoyl-CoA + HCO3- <=> ADP + Orthophosphate + (S)-Methylmalonyl-CoA (R01859, EC 6.4.1.3). Catalysed by acetyl-CoA/propionyl-CoA/long-chain acyl-CoA carboxylase, biotin carboxylase, biotin carboxyl carrier protein: accC; propionyl-CoA/long-chain acyl-CoA carboxylase carboxyl transferase subunit: accD5 (CVS47_00730).
* Prephenate <=> 3-(4-Hydroxyphenyl)pyruvate. Prephenate + NAD+ <=> 3-(4-Hydroxyphenyl)pyruvate + CO2 + NADH + H+ (R01728, EC 1.3.1.12). Catalysed by prephenate dehydrogenase: tyrA_2 (CVS47_01127).
* Isocitrate <=> Oxalosuccinate. Isocitrate + NADP+ <=> Oxalosuccinate + NADPH + H+ (R01899, EC 1.1.1.42). Catalysed by isocitrate dehydrogenase: icd (CVS47_00638).
* Oxalosuccinate <=> 2-Oxoglutarate. Oxalosuccinate <=> 2-Oxoglutarate + CO2 (R00268, EC 1.1.1.42). Catalysed by isocitrate dehydrogenase: icd.
* (S)-Malate <=> Oxaloacetate. (S)-Malate + Quinone <=> Oxaloacetate + Hydroquinone (R00361, EC 1.1.5.4). Catalysed by malate dehydrogenase (quinone): mqo (CVS47_02349).
* (S)-Malate <=> Fumarate. (S)-Malate <=> Fumarate + H2O (R01082, EC 4.2.1.2). Catalysed by fumarate hydratase, class II: fumC (CVS47_01939).
* D-Glucose 1-phosphate <=> alpha-D-Glucose 6-phosphate (R00959, EC 5.4.2.2). Catalysed by phosphoglucomutase: pgm (CVS47_02857).
* alpha-D-Glucose 6-phosphate <=> beta-D-Glucose 6-phosphate (R02739, EC 5.3.1.9). Catalysed by glucose-6-phosphate isomerase: pgi_1 (CVS47_01236), pgi_2 (CVS47_02671).
* beta-D-Glucose 6-phosphate <=> D-Glucono-1,5-lactone 6-phosphate. beta-D-Glucose 6-phosphate + NADP+ <=> D-Glucono-1,5-lactone 6-phosphate + NADPH + H+ (R02736, EC 1.1.1.363, 1.1.1.49). Catalysed by glucose-6-phosphate 1-dehydrogenase: zwf2 (CVS47_01235), zwf (CVS47_03172).
* D-Glucono-1,5-lactone 6-phosphate <=> 6-Phospho-D-gluconate. D-Glucono-1,5-lactone 6-phosphate + H2O <=> 6-Phospho-D-gluconate (R02035, EC 3.1.1.31). Catalysed by 6-phosphogluconolactonase: pgl_2 (CVS47_01233).
* 6-Phospho-D-gluconate <=> D-Ribulose 5-phosphate. 6-Phospho-D-gluconate + NADP+ <=> D-Ribulose 5-phosphate + CO2 + NADPH + H+ (R01528, EC 1.1.1.44). Catalysed by 6-phosphogluconate dehydrogenase: gnd (CVS47_01974), CVS47_02395.
* 6-Phospho-D-gluconate <=> D-Ribulose 5-phosphate. 6-Phospho-D-gluconate + NAD+ <=> D-Ribulose 5-phosphate + CO2 + NADH + H+ (R10221, EC 1.1.1.343). Catalysed by 6-phosphogluconate dehydrogenase: gnd, CVS47_02395.
* beta-D-Glucose 6-phosphate <=> D-Glucono-1,5-lactone 6-phosphate. beta-D-Glucose 6-phosphate + NAD+ <=> D-Glucono-1,5-lactone 6-phosphate + NADH + H+ (R10907, EC 1.1.1.363). Catalysed by glucose-6-phosphate 1-dehydrogenase: zwf2, zwf.
* alpha-D-Glucose 6-phosphate <=> beta-D-Fructose 6-phosphate (R02740, EC 5.3.1.9). Catalysed by glucose-6-phosphate isomerase: pgi_1, pgi_2.
* alpha-D-Glucose 6-phosphate <=> D-Fructose 6-phosphate (R13199, EC 5.3.1.9). Catalysed by glucose-6-phosphate isomerase: pgi_1, pgi_2.
* D-Glucose 1-phosphate <=> D-Glucose 6-phosphate (R08639, EC 5.4.2.2). Catalysed by phosphoglucomutase: pgm.
* D-Glucose 6-phosphate <=> D-Glucose. ATP + D-Glucose <=> ADP + D-Glucose 6-phosphate (R00299, EC 2.7.1.2). Catalysed by glucokinase: mak (CVS47_00646), glkA (CVS47_01156).
* D-Glucono-1,5-lactone <=> D-Gluconic acid. D-Glucono-1,5-lactone + H2O <=> D-Gluconic acid (R01519, EC 3.1.1.17). Catalysed by gluconolactonase: gnl (CVS47_00149).
* D-Gluconic acid <=> 6-Phospho-D-gluconate. ATP + D-Gluconic acid <=> ADP + 6-Phospho-D-gluconate (R01737, EC 2.7.1.12). Catalysed by gluconokinase: gntK_1 (CVS47_00093), gntK_2 (CVS47_02823).
* D-Glucose 6-phosphate <=> D-Fructose 6-phosphate (R00771, EC 5.3.1.9). Catalysed by glucose-6-phosphate isomerase: pgi_1, pgi_2.
* 1D-myo-Inositol 3-phosphate <=> myo-Inositol. 1D-myo-Inositol 3-phosphate + H2O <=> myo-Inositol + Orthophosphate (R01187, EC 3.1.3.25). Catalysed by myo-inositol-1(or 4)-monophosphatase: suhB (CVS47_02566).
* Starch <=> D-Glucose 1-phosphate. Starch + Orthophosphate <=> Amylose + D-Glucose 1-phosphate (R02111, EC 2.4.1.1). Catalysed by glycogen phosphorylase: malP (CVS47_01143).
* Starch <=> Maltose + Dextrin. Starch <=> Dextrin + Maltose (R02112, EC 3.2.1.133). Catalysed by cyclomaltodextrinase / maltogenic alpha-amylase / neopullulanase: nplT (CVS47_02788).
* Maltodextrin <=> Maltose. Maltodextrin + H2O <=> Maltose (R11262, EC 3.2.1.133). Catalysed by cyclomaltodextrinase / maltogenic alpha-amylase / neopullulanase: nplT.
* alpha,alpha-Trehalose <=> D-Glucose. alpha,alpha-Trehalose + Orthophosphate <=> D-Glucose + beta-D-Glucose 1-phosphate (R02727, EC 2.4.1.64). Catalysed by alpha,alpha-trehalose phosphorylase: treP (CVS47_02358).
* L-Homoserine <=> O-Succinyl-L-homoserine. Succinyl-CoA + L-Homoserine <=> CoA + O-Succinyl-L-homoserine (R01777, EC 2.3.1.46). Catalysed by homoserine O-acetyltransferase/O-succinyltransferase: metX (CVS47_00829).
* O-Succinyl-L-homoserine <=> Succinate + L-Cystathionine. O-Succinyl-L-homoserine + L-Cysteine <=> L-Cystathionine + Succinate (R03260, EC 2.5.1.48). Catalysed by cystathionine gamma-synthase: metB (CVS47_02738).
* Succinate <=> Succinyl-CoA. ATP + Succinate + CoA <=> ADP + Orthophosphate + Succinyl-CoA (R00405, EC 6.2.1.5). Catalysed by succinyl-CoA synthetase alpha subunit: sucD (CVS47_00622); succinyl-CoA synthetase beta subunit: sucC (CVS47_00621).
* Succinate <=> Fumarate. Quinone + Succinate <=> Hydroquinone + Fumarate (R02164, EC 1.3.5.1). Catalysed by succinate dehydrogenase flavoprotein subunit: sdhA (CVS47_00698); succinate dehydrogenase iron-sulfur subunit: sdhB (CVS47_00697); succinate dehydrogenase cytochrome b subunit: sdhC (CVS47_00700); succinate dehydrogenase membrane anchor subunit: CVS47_00699.
* L-Threonine <=> Glycine. L-Threonine <=> Glycine + Acetaldehyde (R00751, EC 4.1.2.48). Catalysed by threonine aldolase: ltaE (CVS47_00399).
* L-Threonine <=> 2-Oxobutanoate. L-Threonine <=> 2-Oxobutanoate + Ammonia (R00996, EC 4.3.1.19). Catalysed by threonine dehydratase: tdcB.
* beta-Citronellol <=> (R)-(+)-Citronellal. beta-Citronellol + NAD+ <=> (R)-(+)-Citronellal + NADH + H+ (R10125, EC 1.1.1.-). Catalysed by citronellol/citronellal dehydrogenase: gdhIV (CVS47_03038).
* Penicillin <=> Penicilloic acid. Penicillin + H2O <=> Penicilloic acid (R06363, EC 3.5.2.6). Catalysed by beta-lactamase class A: CVS47_03144.
* Fe-coproporphyrin III <=> Coproporphyrin III. Fe-coproporphyrin III + 2 H+ <=> Coproporphyrin III + Fe2+ (R11329, EC 4.99.1.9). Catalysed by protoporphyrin/coproporphyrin ferrochelatase: hemH.
* Aminofructose 6-phosphate <=> Iminoerythrose 4-phosphate. Aminofructose 6-phosphate + D-Ribose 5-phosphate <=> Iminoerythrose 4-phosphate + Sedoheptulose 7-phosphate (R06590, EC 2.2.1.1). Catalysed by transketolase: tkt_1, tktB, dxs_2, dxs_3, tkt_2.
* AMP <=> ADP. ATP + AMP <=> 2 ADP (R00127, EC 2.7.4.3). Catalysed by adenylate kinase: adk (CVS47_00464).
* IMP <=> 1-(5'-Phosphoribosyl)-5-formamido-4-imidazolecarboxamide. IMP + H2O <=> 1-(5'-Phosphoribosyl)-5-formamido-4-imidazolecarboxamide (R01127, EC 3.5.4.10). Catalysed by phosphoribosylaminoimidazolecarboxamide formyltransferase / IMP cyclohydrolase: purH (CVS47_00627).
* IMP <=> Xanthosine 5'-phosphate. IMP + NAD+ + H2O <=> Xanthosine 5'-phosphate + NADH + H+ (R01130, EC 1.1.1.205). Catalysed by IMP dehydrogenase: guaB (CVS47_00545), CVS47_00547.
* Xanthosine 5'-phosphate <=> Xanthine. Xanthosine 5'-phosphate + Diphosphate <=> Xanthine + 5-Phospho-alpha-D-ribose 1-diphosphate (R02142, EC 2.4.2.8). Catalysed by hypoxanthine phosphoribosyltransferase: hpt (CVS47_00227).
* Xanthosine 5'-phosphate <=> Xanthosine. Xanthosine 5'-phosphate + H2O <=> Xanthosine + Orthophosphate (R02719, EC 3.1.3.5). Catalysed by 5'-nucleotidase: yhcR_1 (CVS47_01222), CVS47_01529, yhcR_2 (CVS47_03012); 5'-nucleotidase: nagD (CVS47_03155).
* Xanthosine <=> Xanthine. Xanthosine + Orthophosphate <=> Xanthine + alpha-D-Ribose 1-phosphate (R02297, EC 2.4.2.1). Catalysed by purine-nucleoside phosphorylase: punA (CVS47_00720).
* Ethanol <=> Acetaldehyde. Ethanol + NADP+ <=> Acetaldehyde + NADPH + H+ (R00746, EC 1.1.1.2). Catalysed by alcohol dehydrogenase (NADP+): adhc1 (CVS47_02858).
* Ethanol <=> Acetaldehyde. Ethanol + NAD+ <=> Acetaldehyde + NADH + H+ (R00754, EC 1.1.1.1). Catalysed by alcohol dehydrogenase, propanol-preferring: adhT (CVS47_02519).
* 5-Phosphoribosylamine <=> 5-Phospho-alpha-D-ribose 1-diphosphate. 5-Phosphoribosylamine + Diphosphate + L-Glutamate <=> L-Glutamine + 5-Phospho-alpha-D-ribose 1-diphosphate + H2O (R01072, EC 2.4.2.14). Catalysed by amidophosphoribosyltransferase: purF (CVS47_00128).
* L-Leucine <=> 4-Methyl-2-oxopentanoate. L-Leucine + H2O + NAD+ <=> 4-Methyl-2-oxopentanoate + Ammonia + NADH + H+ (R01088, EC 1.4.1.9). Catalysed by leucine dehydrogenase: ldh.
* L-Leucine <=> 4-Methyl-2-oxopentanoate. L-Leucine + 2-Oxoglutarate <=> 4-Methyl-2-oxopentanoate + L-Glutamate (R01090, EC 2.6.1.42). Catalysed by branched-chain amino acid aminotransferase: ilvE.
* Butanoyl-CoA <=> Crotonoyl-CoA. Butanoyl-CoA + FAD <=> FADH2 + Crotonoyl-CoA (R01175, EC 1.3.3.6, 1.3.8.7). Catalysed by acyl-CoA oxidase: fadE; acyl-CoA dehydrogenase: mmgC_1 (CVS47_00148).
* alpha-D-Glucose <=> beta-D-Glucose (R01602, EC 5.1.3.3). Catalysed by aldose 1-epimerase: galM_1 (CVS47_00143), galM_2 (CVS47_02514), galM_3 (CVS47_02720).
* beta-D-Glucose <=> beta-D-Glucose 6-phosphate. ATP + beta-D-Glucose <=> ADP + beta-D-Glucose 6-phosphate (R01600, EC 2.7.1.2). Catalysed by glucokinase: mak, glkA.
* beta-D-Glucose <=> beta-D-Glucose 6-phosphate. Polyphosphate + beta-D-Glucose <=> Polyphosphate + beta-D-Glucose 6-phosphate (R02187, EC 2.7.1.63). Catalysed by polyphosphate glucokinase: ppgK_1 (CVS47_01462), ppgK_2 (CVS47_01483).
* Apo-[acyl-carrier protein] <=> Acyl-carrier protein. CoA + Apo-[acyl-carrier protein] <=> Adenosine 3',5'-bisphosphate + Acyl-carrier protein (R01625, EC 2.7.8.7). Catalysed by holo-[acyl-carrier protein] synthase: acpS (CVS47_00516).
* alpha-D-Glucose <=> alpha-D-Glucose 6-phosphate. ATP + alpha-D-Glucose <=> ADP + alpha-D-Glucose 6-phosphate (R01786, EC 2.7.1.2). Catalysed by glucokinase: mak, glkA.
* alpha-D-Glucose <=> alpha-D-Glucose 6-phosphate. Polyphosphate + alpha-D-Glucose <=> Polyphosphate + alpha-D-Glucose 6-phosphate (R02189, EC 2.7.1.63). Catalysed by polyphosphate glucokinase: ppgK_1, ppgK_2.
* N-Acetylornithine <=> N-Acetyl-L-glutamate 5-semialdehyde. N-Acetylornithine + 2-Oxoglutarate <=> N-Acetyl-L-glutamate 5-semialdehyde + L-Glutamate (R02283, EC 2.6.1.11). Catalysed by acetylornithine/N-succinyldiaminopimelate aminotransferase: argD (CVS47_01101).
* Bilirubin beta-diglucuronide <=> D-Urobilinogen. Bilirubin beta-diglucuronide + 2 H2O + 3 Reduced acceptor <=> D-Urobilinogen + 2 D-Glucuronate + 3 Acceptor (R04979, EC 3.2.1.31). Catalysed by beta-glucuronidase: uidA_2 (CVS47_02829).
* Prunasin <=> Mandelonitrile. Prunasin + H2O <=> Mandelonitrile + D-Glucose (R02558, EC 3.2.1.21). Catalysed by beta-glucosidase: CVS47_00167, CVS47_02125; beta-glucosidase: bglA, bglB_1.
* Prunasin <=> Amygdalin. Prunasin + D-Glucose <=> Amygdalin + H2O (R02985, EC 3.2.1.21). Catalysed by beta-glucosidase: CVS47_00167, CVS47_02125; beta-glucosidase: bglA, bglB_1.
* (S)-3-Hydroxybutanoyl-CoA <=> Crotonoyl-CoA. (S)-3-Hydroxybutanoyl-CoA <=> Crotonoyl-CoA + H2O (R03026, EC 4.2.1.150, 4.2.1.17). Catalysed by enoyl-CoA hydratase: echA8_2 (CVS47_03010); short-chain-enoyl-CoA hydratase: crt (CVS47_00256).
* (S)-2-Methylbutanoyl-CoA <=> 2-Methylbut-2-enoyl-CoA. (S)-2-Methylbutanoyl-CoA + Acceptor <=> 2-Methylbut-2-enoyl-CoA + Reduced acceptor (R03172, EC 1.3.8.5, 1.3.8.7). Catalysed by acyl-CoA dehydrogenase: mmgC_1; short-chain 2-methylacyl-CoA dehydrogenase: mmgC_2 (CVS47_01278).
* Links (S)-2-Methylbutanoyl-CoA and CoA. (S)-2-Methylbutanoyl-CoA + Enzyme N6-(dihydrolipoyl)lysine <=> CoA + [Dihydrolipoyllysine-residue (2-methylpropanoyl)transferase] S-(2-methylbutanoyl)dihydrolipoyllysine (R03174, EC 2.3.1.168). Catalysed by 2-oxoisovalerate dehydrogenase E2 component (dihydrolipoyl transacylase): pdhC (CVS47_01273), bkdC (CVS47_03248).
* 5-Phosphoribosylamine <=> 5'-Phosphoribosylglycinamide. ATP + 5-Phosphoribosylamine + Glycine <=> ADP + Orthophosphate + 5'-Phosphoribosylglycinamide (R04144, EC 6.3.4.13). Catalysed by phosphoribosylamine---glycine ligase: purD (CVS47_00122).
* 5'-Phosphoribosylglycinamide <=> 5'-Phosphoribosyl-N-formylglycinamide. 10-Formyltetrahydrofolate + 5'-Phosphoribosylglycinamide <=> Tetrahydrofolate + 5'-Phosphoribosyl-N-formylglycinamide (R04325, EC 2.1.2.2). Catalysed by phosphoribosylglycinamide formyltransferase 1: purN (CVS47_00626).
* 5'-Phosphoribosyl-N-formylglycinamide <=> 2-(Formamido)-N1-(5'-phosphoribosyl)acetamidine. ATP + 5'-Phosphoribosyl-N-formylglycinamide + L-Glutamine + H2O <=> ADP + Orthophosphate + 2-(Formamido)-N1-(5'-phosphoribosyl)acetamidine + L-Glutamate (R04463, EC 6.3.5.3). Catalysed by phosphoribosylformylglycinamidine synthase subunit PurS: purS (CVS47_00109); phosphoribosylformylglycinamidine synthase subunit PurQ / glutaminase: purQ; phosphoribosylformylglycinamidine synthase subunit PurL: purL (CVS47_00079).
* 2-(Formamido)-N1-(5'-phosphoribosyl)acetamidine <=> Aminoimidazole ribotide. ATP + 2-(Formamido)-N1-(5'-phosphoribosyl)acetamidine <=> ADP + Orthophosphate + Aminoimidazole ribotide (R04208, EC 6.3.3.1). Catalysed by phosphoribosylformylglycinamidine cyclo-ligase: purM (CVS47_00127).
* Aminoimidazole ribotide <=> 5-Carboxyamino-1-(5-phospho-D-ribosyl)imidazole. ATP + Aminoimidazole ribotide + HCO3- <=> ADP + Orthophosphate + 5-Carboxyamino-1-(5-phospho-D-ribosyl)imidazole (R07404, EC 6.3.4.18). Catalysed by 5-(carboxyamino)imidazole ribonucleotide synthase: purK (CVS47_00733).
* 5-Carboxyamino-1-(5-phospho-D-ribosyl)imidazole <=> 1-(5-Phospho-D-ribosyl)-5-amino-4-imidazolecarboxylate (R07405, EC 5.4.99.18). Catalysed by 5-(carboxyamino)imidazole ribonucleotide mutase: purE (CVS47_00734).
* 1-(5-Phospho-D-ribosyl)-5-amino-4-imidazolecarboxylate <=> 1-(5'-Phosphoribosyl)-5-amino-4-(N-succinocarboxamide)-imidazole. ATP + 1-(5-Phospho-D-ribosyl)-5-amino-4-imidazolecarboxylate + L-Aspartate <=> ADP + Orthophosphate + 1-(5'-Phosphoribosyl)-5-amino-4-(N-succinocarboxamide)-imidazole (R04591, EC 6.3.2.6). Catalysed by phosphoribosylaminoimidazole-succinocarboxamide synthase: purC (CVS47_00118).
* 1-(5'-Phosphoribosyl)-5-amino-4-(N-succinocarboxamide)-imidazole <=> 1-(5'-Phosphoribosyl)-5-amino-4-imidazolecarboxamide. 1-(5'-Phosphoribosyl)-5-amino-4-(N-succinocarboxamide)-imidazole <=> Fumarate + 1-(5'-Phosphoribosyl)-5-amino-4-imidazolecarboxamide (R04559, EC 4.3.2.2). Catalysed by adenylosuccinate lyase: purB (CVS47_03257).
* 1-(5'-Phosphoribosyl)-5-amino-4-imidazolecarboxamide <=> 1-(5'-Phosphoribosyl)-5-formamido-4-imidazolecarboxamide. 10-Formyltetrahydrofolate + 1-(5'-Phosphoribosyl)-5-amino-4-imidazolecarboxamide <=> Tetrahydrofolate + 1-(5'-Phosphoribosyl)-5-formamido-4-imidazolecarboxamide (R04560, EC 2.1.2.3). Catalysed by phosphoribosylaminoimidazolecarboxamide formyltransferase / IMP cyclohydrolase: purH.
* (2S,3S)-3-Hydroxy-2-methylbutanoyl-CoA <=> 2-Methylbut-2-enoyl-CoA. (2S,3S)-3-Hydroxy-2-methylbutanoyl-CoA <=> 2-Methylbut-2-enoyl-CoA + H2O (R04204, EC 4.2.1.17). Catalysed by enoyl-CoA hydratase: echA8_2.
* 2-Octaprenyl-6-methoxy-1,4-benzoquinone <=> 2-Octaprenyl-3-methyl-6-methoxy-1,4-benzoquinone. 2-Octaprenyl-6-methoxy-1,4-benzoquinone + S-Adenosyl-L-methionine <=> 2-Octaprenyl-3-methyl-6-methoxy-1,4-benzoquinone + S-Adenosyl-L-homocysteine (R04990). Catalysed by demethylmenaquinone methyltransferase / 2-methoxy-6-polyprenyl-1,4-benzoquinol methylase: menG.
* dTDP-6-deoxy-beta-L-talose <=> dTDP-L-rhamnose (R10279, EC 5.1.3.25). Catalysed by dTDP-L-rhamnose 4-epimerase: wbiB (CVS47_00746).
* Very-long-chain acyl-CoA <=> Very-long-chain alpha-carboxyacyl-CoA. ATP + Very-long-chain acyl-CoA + HCO3- <=> ADP + Orthophosphate + Very-long-chain alpha-carboxyacyl-CoA (R13256, EC 6.4.1.-). Catalysed by acetyl-CoA/propionyl-CoA/long-chain acyl-CoA carboxylase, biotin carboxylase, biotin carboxyl carrier protein: accC; propionyl-CoA/long-chain acyl-CoA carboxylase carboxyl transferase subunit: accD5.
* Bilirubin <=> Biliverdin. Bilirubin + Oxidised coenzyme F420-(gamma-Glu)n <=> Biliverdin + Reduced coenzyme F420-(gamma-Glu)n (R12481, EC 1.3.98.-). Catalysed by F420H(2)-dependent biliverdin reductase: CVS47_02798.
* UDP-glucose <=> D-Glucose 1-phosphate. UTP + D-Glucose 1-phosphate <=> Diphosphate + UDP-glucose (R00289, EC 2.7.7.9). Catalysed by UTP--glucose-1-phosphate uridylyltransferase: gtaB (CVS47_02074).
* D-Fructose <=> D-Fructose 6-phosphate. ATP + D-Fructose <=> ADP + D-Fructose 6-phosphate (R00760, EC 2.7.1.4). Catalysed by fructokinase: scrK (CVS47_02570).
* Sucrose <=> D-Fructose. Sucrose + H2O <=> D-Fructose + D-Glucose (R00801, EC 3.2.1.20). Catalysed by alpha-glucosidase: malL (CVS47_00104).
* UDP-glucose <=> alpha,alpha'-Trehalose 6-phosphate. UDP-glucose + alpha-D-Glucose 6-phosphate <=> UDP + alpha,alpha'-Trehalose 6-phosphate (R02737, EC 2.4.1.15). Catalysed by trehalose 6-phosphate synthase: otsA (CVS47_01725).
* alpha,alpha'-Trehalose 6-phosphate <=> alpha,alpha-Trehalose. alpha,alpha'-Trehalose 6-phosphate + H2O <=> alpha,alpha-Trehalose + Orthophosphate (R02778, EC 3.1.3.12). Catalysed by trehalose 6-phosphate phosphatase: otsB (CVS47_01724).
* (S)-3-Methyl-2-oxopentanoic acid + Enzyme N6-(lipoyl)lysine <=> [Dihydrolipoyllysine-residue (2-methylpropanoyl)transferase] S-(2-methylbutanoyl)dihydrolipoyllysine + CO2 (R04225, EC 1.2.4.4). Catalysed by 2-oxoisovalerate dehydrogenase E1 component subunit alpha: bkdA_1 (CVS47_01271), bkdA_2 (CVS47_03251); 2-oxoisovalerate dehydrogenase E1 component subunit beta: bkdB_1 (CVS47_01272), bkdB_2 (CVS47_03250).
* Prephytoene diphosphate <=> all-trans-Phytoene + Diphosphate (R07270, EC 2.5.1.32). Catalysed by 15-cis-phytoene synthase: crtB.
* Enzyme N6-(dihydrolipoyl)lysine + NAD+ <=> Enzyme N6-(lipoyl)lysine + NADH + H+ (R07618, EC 1.8.1.4). Catalysed by dihydrolipoyl dehydrogenase: lpdC, pdhD_2, pdhD_3.

## Modules complete in this genome
* Valine/isoleucine biosynthesis, pyruvate => valine / 2-oxobutanoate => isoleucine (M00019)
* Cysteine biosynthesis, serine => cysteine (M00021)
* Shikimate pathway, phosphoenolpyruvate + erythrose-4P => chorismate (M00022)
* Riboflavin biosynthesis, plants and bacteria, GTP => riboflavin/FMN/FAD (M00125)
* C10-C20 isoprenoid biosynthesis, bacteria (M00364)
* C10-C20 isoprenoid biosynthesis, archaea (M00365)
* Histidine biosynthesis, PRPP => histidine (M00026)
* Threonine biosynthesis, aspartate => homoserine => threonine (M00018)
* C5 isoprenoid biosynthesis, non-mevalonate pathway (M00096)
* Leucine biosynthesis, 2-oxoisovalerate => 2-oxoisocaproate (M00432)
* dTDP-L-Rha biosynthesis, Glc-1P => dTDP-L-Rha (M00793)
* Ornithine-ammonia cycle (M00978)
